Metabolic pathways - Gemmatirosa kalamazoonensis (part 5 of 8)
KEGG pathway gba01100
Organism: Gemmatirosa kalamazoonensis (Prokaryotes > Bacteria > Gemmatimonadota > Gemmatirosa)
Genes are placed on KEGG's reference pathway by orthology. The organism may not use every step.

## UDP-ManNAc3NAcA biosynthesis, UDP-GlcNAc => UDP-ManNAc3NAcA (module M01035, partly present)
Step 4: UDP-2-acetamido-3-amino-2,3-dideoxy-alpha-D-glucuronate <=> UDP-2,3-diacetamido-2,3-dideoxy-alpha-D-glucuronate. Acetyl-CoA + UDP-2-acetamido-3-amino-2,3-dideoxy-alpha-D-glucuronate <=> CoA + UDP-2,3-diacetamido-2,3-dideoxy-alpha-D-glucuronate (R10100, EC 2.3.1.201). Catalysed by UDP-2-acetamido-3-amino-2,3-dideoxy-glucuronate N-acetyltransferase: J421_2474.
Step 5: UDP-2,3-diacetamido-2,3-dideoxy-alpha-D-glucuronate <=> UDP-2,3-diacetamido-2,3-dideoxy-alpha-D-mannuronate. Reaction R09600. No gene is listed for this step.

## Serine biosynthesis, glycerate-3P => serine (module M00020, partly present)
Step 1: 3-Phospho-D-glycerate <=> 3-Phosphonooxypyruvate. 3-Phospho-D-glycerate + NAD+ <=> 3-Phosphonooxypyruvate + NADH + H+ (R01513, EC 1.1.1.95). Catalysed by D-3-phosphoglycerate dehydrogenase / 2-oxoglutarate reductase: J421_1681.
Step 2: 3-Phosphonooxypyruvate <=> O-Phospho-L-serine. Reaction R04173. No gene is listed for this step.
Step 3: O-Phospho-L-serine <=> L-Serine. O-Phospho-L-serine + H2O <=> L-Serine + Orthophosphate (R00582, EC 3.1.3.3). Catalysed by phosphoserine phosphatase: J421_1679.

## GABA biosynthesis, eukaryotes, putrescine => GABA (module M00135, partly present)
Step 1: Putrescine <=> N-Acetylputrescine. Reaction R01156. No gene is listed for this step.
Step 2: N-Acetylputrescine <=> N4-Acetylaminobutanal. N-Acetylputrescine + H2O + Oxygen <=> N4-Acetylaminobutanal + Ammonia + Hydrogen peroxide (R04025, EC 1.4.3.4). Catalysed by monoamine oxidase: J421_1411.
Step 3: N4-Acetylaminobutanal <=> 4-Acetamidobutanoate. N4-Acetylaminobutanal + NAD+ + H2O <=> 4-Acetamidobutanoate + NADH + H+ (R05050, EC 1.2.1.3). Catalysed by aldehyde dehydrogenase (NAD+): J421_3024, J421_4056.
Step 4: 4-Acetamidobutanoate <=> 4-Aminobutanoate. Reaction R01987. No gene is listed for this step.

## Pectin degradation (module M00081, partly present)
Step 1: Pectin <=> Pectate. Pectin + n H2O <=> n Methanol + Pectate (R02362, EC 3.1.1.11). Catalysed by pectinesterase: J421_0349, J421_0366.
Step 2: Pectate <=> Digalacturonate. Pectate + H2O <=> Digalacturonate + Pectate (R02360, EC 3.2.1.15). Catalysed by polygalacturonase: J421_0350.
Step 3: Digalacturonate <=> D-Galacturonate. Reaction R07413. No gene is listed for this step.

## Glycogen degradation, glycogen => glucose-6P (module M00855, partly present)
Step 1: Starch <=> D-Glucose 1-phosphate. Starch + Orthophosphate <=> Amylose + D-Glucose 1-phosphate (R02111, EC 2.4.1.1). Catalysed by glycogen phosphorylase: J421_3809; 4-alpha-glucanotransferase: J421_3811.
Step 2: D-Glucose 1-phosphate <=> D-Glucose 6-phosphate (R08639, EC 5.4.2.2). Catalysed by phosphoglucomutase: J421_4081; phosphomannomutase / phosphoglucomutase: J421_3281.

## Further reactions
3-Hydroxypropionyl-CoA <=> Propenoyl-CoA. 3-Hydroxypropionyl-CoA <=> Propenoyl-CoA + H2O (R03045, EC 4.2.1.17). Catalysed by 3-hydroxyacyl-CoA dehydrogenase / enoyl-CoA hydratase / 3-hydroxybutyryl-CoA epimerase: J421_4542.
trans,trans-Farnesyl diphosphate <=> Presqualene diphosphate. 2 trans,trans-Farnesyl diphosphate <=> Diphosphate + Presqualene diphosphate (R00702, EC 2.5.1.21). Catalysed by farnesyl-diphosphate farnesyltransferase: J421_2363.
Presqualene diphosphate <=> Squalene. Presqualene diphosphate + NADPH + H+ <=> Diphosphate + Squalene + NADP+ (R02872, EC 2.5.1.21). Catalysed by farnesyl-diphosphate farnesyltransferase: J421_2363.
Catechol <=> 2-Hydroxymuconate semialdehyde. Catechol + Oxygen <=> 2-Hydroxymuconate semialdehyde (R00816, EC 1.13.11.2). Catalysed by catechol 2,3-dioxygenase: J421_0823.
4-Methylcatechol <=> 2-Hydroxy-5-methyl-cis,cis-muconic semialdehyde. 4-Methylcatechol + Oxygen <=> 2-Hydroxy-5-methyl-cis,cis-muconic semialdehyde (R05295, EC 1.13.11.2). Catalysed by catechol 2,3-dioxygenase: J421_0823.
3-Oxo-OPC8-CoA <=> OPC6-CoA. OPC6-CoA + Acetyl-CoA <=> CoA + 3-Oxo-OPC8-CoA (R07891, EC 2.3.1.16). Catalysed by acetyl-CoA acyltransferase: J421_4418, J421_4543.
3-Oxo-OPC6-CoA <=> OPC4-CoA. OPC4-CoA + Acetyl-CoA <=> CoA + 3-Oxo-OPC6-CoA (R07895, EC 2.3.1.16). Catalysed by acetyl-CoA acyltransferase: J421_4418, J421_4543.
3-Oxo-OPC4-CoA <=> (+)-7-Isojasmonic acid CoA. (+)-7-Isojasmonic acid CoA + Acetyl-CoA <=> CoA + 3-Oxo-OPC4-CoA (R07899, EC 2.3.1.16). Catalysed by acetyl-CoA acyltransferase: J421_4418, J421_4543.
(2S)-Ethylmalonyl-CoA <=> (2R)-Ethylmalonyl-CoA (R09979, EC 5.1.99.1). Catalysed by methylmalonyl-CoA/ethylmalonyl-CoA epimerase: J421_2973.
2-Oxoglutarate <=> L-Glutamate. L-Glutamate + NADP+ + H2O <=> 2-Oxoglutarate + Ammonia + NADPH + H+ (R00248, EC 1.4.1.13, 1.4.1.3). Catalysed by glutamate dehydrogenase (NAD(P)+): J421_3227; glutamate synthase (NADPH) small chain: J421_2349.
D-Erythrose 4-phosphate + Glycerone phosphate <=> Sedoheptulose 1,7-bisphosphate. Sedoheptulose 1,7-bisphosphate <=> Glycerone phosphate + D-Erythrose 4-phosphate (R01829, EC 4.1.2.13). Catalysed by fructose-bisphosphate aldolase, class II: J421_2874.
trans-Anhydromevalonate 5-phosphate <=> Isopentenyl phosphate. trans-Anhydromevalonate 5-phosphate <=> Isopentenyl phosphate + CO2 (R12895, EC 4.1.1.126). Catalysed by flavin prenyltransferase: J421_3904.
(5S,6S)-6-Amino-5-hydroxycyclohexa-1,3-diene-1-carboxylate <=> (1R,6S)-6-Amino-5-oxocyclohex-2-ene-1-carboxylate (R09707, EC 5.3.3.17). Catalysed by trans-2,3-dihydro-3-hydroxyanthranilate isomerase: J421_2058.
5-Oxopentanoate <=> Glutarate. 5-Oxopentanoate + NAD+ + H2O <=> Glutarate + NADH + H+ (R02401, EC 1.2.1.20). Catalysed by succinate-semialdehyde dehydrogenase / glutarate-semialdehyde dehydrogenase: J421_2909.
(S)-2-Hydroxyglutarate <=> 2-Oxoglutarate. (S)-2-Hydroxyglutarate + Quinone <=> 2-Oxoglutarate + Hydroquinone (R12217, EC 1.1.5.13). Catalysed by (S)-2-hydroxyglutarate dehydrogenase: J421_3515.
Glutaryl-CoA <=> Crotonoyl-CoA. Glutaryl-CoA + Electron-transferring flavoprotein <=> Crotonoyl-CoA + Reduced electron-transferring flavoprotein + CO2 (R02488, EC 1.3.8.6). Catalysed by glutaryl-CoA dehydrogenase: J421_3934.
(1R,6R)-6-Hydroxy-2-succinylcyclohexa-2,4-diene-1-carboxylate <=> 2-Succinylbenzoate. 2-Succinylbenzoate + H2O <=> (1R,6R)-6-Hydroxy-2-succinylcyclohexa-2,4-diene-1-carboxylate (R04031, EC 4.2.1.113). Catalysed by o-succinylbenzoate synthase: J421_5963, J421_6081.
L-Lysine <=> D-Lysine (R00460, EC 5.1.1.10). Catalysed by amino-acid racemase: J421_5478.
Glycolate + Oxygen <=> Glyoxylate + Hydrogen peroxide (R00475, EC 1.1.3.15). Catalysed by glycolate dehydrogenase FAD-linked subunit: J421_1680, J421_2525; glycolate dehydrogenase FAD-binding subunit: J421_2524; glycolate dehydrogenase iron-sulfur subunit: J421_2523.
Thiamin monophosphate <=> Thiamin diphosphate. ATP + Thiamin monophosphate <=> ADP + Thiamin diphosphate (R00617, EC 2.7.4.16). Catalysed by thiamine-monophosphate kinase: J421_3009.
Demethylmenaquinol <=> Menaquinol. Demethylmenaquinol + S-Adenosyl-L-methionine <=> Menaquinol + S-Adenosyl-L-homocysteine (R09736, EC 2.1.1.163). Catalysed by demethylmenaquinone methyltransferase / 2-methoxy-6-polyprenyl-1,4-benzoquinol methylase: J421_3907.
4-Hydroxybenzoate + all-trans-Polyprenyl diphosphate <=> 4-Hydroxy-3-polyprenylbenzoate. all-trans-Polyprenyl diphosphate + 4-Hydroxybenzoate <=> 4-Hydroxy-3-polyprenylbenzoate + Diphosphate (R05000, EC 2.5.1.39). Catalysed by 4-hydroxybenzoate polyprenyltransferase: J421_3905.
4-Hydroxy-3-polyprenylbenzoate <=> 2-Polyprenylphenol. 2-Polyprenylphenol + CO2 <=> 4-Hydroxy-3-polyprenylbenzoate (R04985, EC 4.1.1.98). Catalysed by 4-hydroxy-3-polyprenylbenzoate decarboxylase: J421_3906; flavin prenyltransferase: J421_3904.
2-Methoxy-6-all-trans-polyprenyl-1,4-benzoquinol <=> 5-Methoxy-2-methyl-3-(all-trans-polyprenyl)benzene-1,4-diol. S-Adenosyl-L-methionine + 2-Methoxy-6-all-trans-polyprenyl-1,4-benzoquinol <=> S-Adenosyl-L-homocysteine + 5-Methoxy-2-methyl-3-(all-trans-polyprenyl)benzene-1,4-diol (R09737, EC 2.1.1.201). Catalysed by demethylmenaquinone methyltransferase / 2-methoxy-6-polyprenyl-1,4-benzoquinol methylase: J421_3907.
Xylitol <=> D-Xylulose. Xylitol + NAD+ <=> D-Xylulose + NADH + H+ (R01896, EC 1.1.1.14). Catalysed by L-iditol 2-dehydrogenase: J421_5608.
D-Xylulose <=> D-Xylulose 5-phosphate. ATP + D-Xylulose <=> ADP + D-Xylulose 5-phosphate (R01639, EC 2.7.1.17). Catalysed by xylulokinase: J421_4504.
Cob(II)yrinate a,c diamide <=> Adenosyl cobyrinate a,c diamide. 2 ATP + 2 Cob(II)yrinate a,c diamide + [Reduced NADPH---hemoprotein reductase] <=> 2 Triphosphate + 2 Adenosyl cobyrinate a,c diamide + [Oxidized NADPH---hemoprotein reductase] (R12184, EC 2.5.1.17). Catalysed by cob(I)alamin adenosyltransferase: J421_2533.
trans-Cinnamate <=> cis-3-(3-Carboxyethenyl)-3,5-cyclohexadiene-1,2-diol. trans-Cinnamate + Oxygen + NADH + H+ <=> cis-3-(3-Carboxyethenyl)-3,5-cyclohexadiene-1,2-diol + NAD+ (R06783, EC 1.14.12.19). Catalysed by 3-phenylpropionate/trans-cinnamate dioxygenase ferredoxin component: J421_2086.
Tetracycline <=> Chlortetracycline. Tetracycline + FADH2 + Cl- + Oxygen + H+ <=> Chlortetracycline + FAD + 2 H2O (R11478, EC 1.14.19.49). Catalysed by tetracycline 7-halogenase / FADH2 O2-dependent halogenase: J421_4025.
Phenylacetyl-CoA <=> 2-(1,2-Epoxy-1,2-dihydrophenyl)acetyl-CoA. Phenylacetyl-CoA + Oxygen + NADPH + H+ <=> 2-(1,2-Epoxy-1,2-dihydrophenyl)acetyl-CoA + H2O + NADP+ (R09838, EC 1.14.13.149). Catalysed by ring-1,2-phenylacetyl-CoA epoxidase subunit PaaA: J421_3718; ring-1,2-phenylacetyl-CoA epoxidase subunit PaaB: J421_3717; ring-1,2-phenylacetyl-CoA epoxidase subunit PaaC: J421_3716; ring-1,2-phenylacetyl-CoA epoxidase subunit PaaD: J421_3715.
2-(1,2-Epoxy-1,2-dihydrophenyl)acetyl-CoA <=> 2-Oxepin-2(3H)-ylideneacetyl-CoA (R09837, EC 5.3.3.18). Catalysed by 2-(1,2-epoxy-1,2-dihydrophenyl)acetyl-CoA isomerase: J421_1710, J421_3711.
2-Oxepin-2(3H)-ylideneacetyl-CoA <=> 3-Oxo-5,6-dehydrosuberyl-CoA semialdehyde. 2-Oxepin-2(3H)-ylideneacetyl-CoA + H2O <=> 3-Oxo-5,6-dehydrosuberyl-CoA semialdehyde (R09836, EC 3.3.2.12). Catalysed by oxepin-CoA hydrolase / 3-oxo-5,6-dehydrosuberyl-CoA semialdehyde dehydrogenase: J421_3706.
3-Oxo-5,6-dehydrosuberyl-CoA semialdehyde <=> 3-Oxo-5,6-dehydrosuberyl-CoA. 3-Oxo-5,6-dehydrosuberyl-CoA semialdehyde + NADP+ + H2O <=> 3-Oxo-5,6-dehydrosuberyl-CoA + NADPH + H+ (R09820, EC 1.2.1.91). Catalysed by oxepin-CoA hydrolase / 3-oxo-5,6-dehydrosuberyl-CoA semialdehyde dehydrogenase: J421_3706.
3-Oxo-5,6-dehydrosuberyl-CoA <=> 5-Carboxy-2-pentenoyl-CoA. 3-Oxo-5,6-dehydrosuberyl-CoA + CoA <=> 5-Carboxy-2-pentenoyl-CoA + Acetyl-CoA (R09839, EC 2.3.1.223). Catalysed by 2-(1,2-epoxy-1,2-dihydrophenyl)acetyl-CoA isomerase: J421_1710, J421_3711.
5-Carboxy-2-pentenoyl-CoA <=> (3S)-3-Hydroxyadipyl-CoA. 5-Carboxy-2-pentenoyl-CoA + H2O <=> (3S)-3-Hydroxyadipyl-CoA (R06942, EC 4.2.1.17). Catalysed by 3-hydroxyacyl-CoA dehydrogenase / enoyl-CoA hydratase / 3-hydroxybutyryl-CoA epimerase: J421_4542.
(3S)-3-Hydroxyadipyl-CoA <=> 3-Oxoadipyl-CoA. (3S)-3-Hydroxyadipyl-CoA + NAD+ <=> 3-Oxoadipyl-CoA + NADH + H+ (R06941, EC 1.1.1.157, 1.1.1.35). Catalysed by 3-hydroxybutyryl-CoA dehydrogenase: J421_3002, J421_3710; 3-hydroxyacyl-CoA dehydrogenase / enoyl-CoA hydratase / 3-hydroxybutyryl-CoA epimerase: J421_4542.
3-Oxoadipyl-CoA <=> Succinyl-CoA. Succinyl-CoA + Acetyl-CoA <=> CoA + 3-Oxoadipyl-CoA (R00829, EC 2.3.1.16). Catalysed by acetyl-CoA acyltransferase: J421_4418, J421_4543.
Glycine <=> Iminoglycine. Glycine + Oxygen <=> Iminoglycine + Hydrogen peroxide (R07463, EC 1.4.3.19). Catalysed by glycine oxidase: J421_1233.
(Z)-But-2-ene-1,2,3-tricarboxylate <=> (2S,3R)-3-Hydroxybutane-1,2,3-tricarboxylate. (2S,3R)-3-Hydroxybutane-1,2,3-tricarboxylate <=> (Z)-But-2-ene-1,2,3-tricarboxylate + H2O (R04425, EC 4.2.1.99). Catalysed by aconitate hydratase A / 2-methylisocitrate dehydratase: J421_4230.
L-Leucine <=> 4-Methyl-2-oxopentanoate. L-Leucine + 2-Oxoglutarate <=> 4-Methyl-2-oxopentanoate + L-Glutamate (R01090, EC 2.6.1.42). Catalysed by branched-chain amino acid aminotransferase: J421_1321, J421_4802.
4-Methyl-2-oxopentanoate + Thiamin diphosphate <=> 3-Methyl-1-hydroxybutyl-ThPP + CO2 (R07601, EC 1.2.4.4). Catalysed by 2-oxoisovalerate dehydrogenase E1 component: J421_3713, J421_4471.
3-Methyl-1-hydroxybutyl-ThPP + Enzyme N6-(lipoyl)lysine <=> [Dihydrolipoyllysine-residue (2-methylpropanoyl)transferase] S-(3-methylbutanoyl)dihydrolipoyllysine + Thiamin diphosphate (R07602, EC 1.2.4.4). Catalysed by 2-oxoisovalerate dehydrogenase E1 component: J421_3713, J421_4471.
3-Methylbutanoyl-CoA <=> 3-Methylcrotonyl-CoA. 3-Methylbutanoyl-CoA + FAD <=> 3-Methylcrotonyl-CoA + FADH2 (R04095, EC 1.3.8.7). Catalysed by acyl-CoA dehydrogenase: J421_6131.
3-Methylcrotonyl-CoA <=> 3-Methylglutaconyl-CoA. ATP + 3-Methylcrotonyl-CoA + HCO3- <=> ADP + Orthophosphate + 3-Methylglutaconyl-CoA (R04138, EC 6.4.1.4). Catalysed by 3-methylcrotonyl-CoA carboxylase beta subunit: J421_3346.
Oxaloacetate <=> L-Aspartate. L-Aspartate + 2-Oxoglutarate <=> Oxaloacetate + L-Glutamate (R00355, EC 2.6.1.1). Catalysed by aspartate aminotransferase: J421_0324, J421_1535.
N-Acetyl-L-citrulline <=> L-Citrulline. N-Acetyl-L-citrulline + H2O <=> Acetate + L-Citrulline (R09107, EC 3.5.1.16). Catalysed by acetylornithine deacetylase: J421_2374, J421_3428.
Anthraniloyl-CoA <=> 2-Methylquinolin-4-ol. Anthraniloyl-CoA + 2 Malonyl-CoA <=> 2-Methylquinolin-4-ol + 3 CO2 + 3 CoA (R12049, EC 2.3.1.-). Catalysed by acyl carrier protein: J421_2510, J421_3269, J421_5162.
Indoleglycerol phosphate <=> Indole. Indoleglycerol phosphate <=> Indole + D-Glyceraldehyde 3-phosphate (R02340, EC 4.2.1.20). Catalysed by tryptophan synthase alpha chain: J421_3362; tryptophan synthase beta chain: J421_3363.
Acetate <=> Acetyl-CoA. ATP + Acetate + CoA <=> AMP + Diphosphate + Acetyl-CoA (R00235, EC 6.2.1.1). Catalysed by acetyl-CoA synthetase: J421_4196, J421_4744.
L-Gulonate <=> L-Gulono-1,4-lactone. L-Gulono-1,4-lactone + H2O <=> L-Gulonate (R02933, EC 3.1.1.17). Catalysed by gluconolactonase: J421_1876, J421_4303, J421_5396.
2-Amino-3-carboxymuconate semialdehyde <=> 2-Aminomuconate semialdehyde. 2-Amino-3-carboxymuconate semialdehyde <=> 2-Aminomuconate semialdehyde + CO2 (R04323, EC 4.1.1.45). Catalysed by aminocarboxymuconate-semialdehyde decarboxylase: J421_1476.
5,10-Methylenetetrahydrofolate <=> 5-Methyltetrahydrofolate. 5-Methyltetrahydrofolate + NAD+ <=> 5,10-Methylenetetrahydrofolate + NADH + H+ (R07168, EC 1.5.1.54). Catalysed by methionine synthase / methylenetetrahydrofolate reductase (NADH): J421_2469.
Thiamin monophosphate <=> Thiamine. Thiamin monophosphate + H2O <=> Thiamine + Orthophosphate (R02135, EC 3.1.3.100). Catalysed by ribosome biogenesis GTPase / thiamine phosphate phosphatase: J421_4531, J421_4822.
L-Tryptophan <=> Tryptamine. L-Tryptophan <=> Tryptamine + CO2 (R00685, EC 4.1.1.105, 4.1.1.28). Catalysed by aromatic-L-amino-acid/L-tryptophan decarboxylase: J421_0826, J421_5147, J421_5589, J421_6040.
2-trans,6-trans-Farnesal <=> Farnesoic acid. 2-trans,6-trans-Farnesal + NAD+ + H2O <=> Farnesoic acid + NADH + H+ (R08146, EC 1.2.1.3). Catalysed by aldehyde dehydrogenase (NAD+): J421_3024, J421_4056.
3-Ureidopropionate <=> beta-Alanine. 3-Ureidopropionate + H2O <=> beta-Alanine + CO2 + Ammonia (R00905, EC 3.5.1.6). Catalysed by beta-ureidopropionase / N-carbamoyl-L-amino-acid hydrolase: J421_1410.
(R)-3-Ureidoisobutyrate <=> (R)-3-Amino-2-methylpropanoate. (R)-3-Ureidoisobutyrate + H2O <=> (R)-3-Amino-2-methylpropanoate + CO2 + Ammonia (R04666, EC 3.5.1.6). Catalysed by beta-ureidopropionase / N-carbamoyl-L-amino-acid hydrolase: J421_1410.
(S)-Malate <=> Glyoxylate. (S)-Malate + CoA <=> Acetyl-CoA + H2O + Glyoxylate (R00472, EC 2.3.3.9). Catalysed by malate synthase: J421_3036.
Maleic acid <=> Fumarate (R01087, EC 5.2.1.1). Catalysed by maleate isomerase: J421_5247.
L-Threonine <=> 2-Oxobutanoate. L-Threonine <=> 2-Oxobutanoate + Ammonia (R00996, EC 4.3.1.19). Catalysed by threonine dehydratase: J421_4143, J421_4290, J421_4692, J421_4745, J421_6137.
(Gal)1 (GlcNAc)2 (S)1 <=> (Gal)1 (GlcNAc)1 (S)1. G13074 + H2O <=> G01391 + N-Acetyl-D-glucosamine (R07809, EC 3.2.1.52). Catalysed by hexosaminidase: J421_2229, J421_2230, J421_2251.
(Gal)1 (GlcNAc)2 (S)2 <=> (Gal)1 (GlcNAc)1 (S)1. G13073 + H2O <=> G01391 + N-Acetyl-D-glucosamine 6-sulfate (R07810, EC 3.2.1.52). Catalysed by hexosaminidase: J421_2229, J421_2230, J421_2251.
S-Adenosyl-L-homocysteine <=> S-Ribosyl-L-homocysteine. S-Adenosyl-L-homocysteine + H2O <=> S-Ribosyl-L-homocysteine + Adenine (R00194, EC 3.2.2.9). Catalysed by adenosylhomocysteine nucleosidase: J421_0697, J421_4782.
7,8-Dihydroneopterin 3'-triphosphate <=> 6-Pyruvoyltetrahydropterin. 7,8-Dihydroneopterin 3'-triphosphate <=> 6-Pyruvoyltetrahydropterin + Triphosphate (R04286, EC 4.2.3.12). Catalysed by 6-pyruvoyltetrahydropterin/6-carboxytetrahydropterin synthase: J421_1597, J421_2703, J421_3925.
L-Tyrosine <=> Tyramine. L-Tyrosine <=> Tyramine + CO2 (R00736, EC 4.1.1.28). Catalysed by aromatic-L-amino-acid/L-tryptophan decarboxylase: J421_0826, J421_5147, J421_5589, J421_6040.
Ammonia <=> L-Glutamine. ATP + L-Glutamate + Ammonia <=> ADP + Orthophosphate + L-Glutamine (R00253, EC 6.3.1.2). Catalysed by glutamine synthetase: J421_0438, J421_0444.
L-Arginine <=> L-Ornithine + Urea. L-Arginine + H2O <=> L-Ornithine + Urea (R00551, EC 3.5.3.1). Catalysed by arginase: J421_1000, J421_1012.
3-Oxopropanoate <=> Acetyl-CoA. 3-Oxopropanoate + CoA + NAD+ <=> Acetyl-CoA + CO2 + NADH + H+ (R00705, EC 1.2.1.18, 1.2.1.27). Catalysed by malonate-semialdehyde dehydrogenase (acetylating) / methylmalonate-semialdehyde dehydrogenase: J421_3037.
3-Oxopropanoate <=> Acetyl-CoA. 3-Oxopropanoate + CoA + NADP+ <=> Acetyl-CoA + CO2 + NADPH + H+ (R00706, EC 1.2.1.18). Catalysed by malonate-semialdehyde dehydrogenase (acetylating) / methylmalonate-semialdehyde dehydrogenase: J421_3037.
O-Phospho-L-homoserine <=> L-Threonine. O-Phospho-L-homoserine + H2O <=> L-Threonine + Orthophosphate (R01466, EC 4.2.3.1). Catalysed by threonine synthase: J421_1591, J421_3232.
L-Ribulose 5-phosphate <=> D-Xylulose 5-phosphate (R05850, EC 5.1.3.4). Catalysed by L-ribulose-5-phosphate 4-epimerase: J421_4885.
GTP <=> (8S)-3',8-Cyclo-7,8-dihydroguanosine 5'-triphosphate. GTP + S-Adenosyl-L-methionine + Reduced acceptor <=> (8S)-3',8-Cyclo-7,8-dihydroguanosine 5'-triphosphate + 5'-Deoxyadenosine + L-Methionine + Acceptor (R09394, EC 4.1.99.22). Catalysed by GTP 3',8-cyclase: J421_3302.
(8S)-3',8-Cyclo-7,8-dihydroguanosine 5'-triphosphate <=> Precursor Z. (8S)-3',8-Cyclo-7,8-dihydroguanosine 5'-triphosphate + H2O <=> Precursor Z + Diphosphate (R11372, EC 4.6.1.17). Catalysed by cyclic pyranopterin monophosphate synthase: J421_3798.
Adenylated molybdopterin <=> Molybdoenzyme molybdenum cofactor. Adenylated molybdopterin + Molybdate <=> Molybdoenzyme molybdenum cofactor + AMP + H2O (R09735, EC 2.10.1.1). Catalysed by molybdopterin molybdotransferase: J421_3927.
Aminoacrylate <=> 3-Oxopropanoate. Aminoacrylate + H2O <=> 3-Oxopropanoate + Ammonia (R09983, EC 3.5.1.-). Catalysed by aminoacrylate hydrolase: J421_5477.
3-Aminopropanal <=> beta-Alanine. 3-Aminopropanal + NAD+ + H2O <=> beta-Alanine + NADH + H+ (R00904, EC 1.2.1.3). Catalysed by aldehyde dehydrogenase (NAD+): J421_3024, J421_4056.
8-Amino-7-(carboxyamino)nonanoate <=> Dethiobiotin. 8-Amino-7-(carboxyamino)nonanoate + ATP <=> Dethiobiotin + ADP + Orthophosphate (R12934, EC 6.3.3.3). Catalysed by dethiobiotin synthetase: J421_4490.
L-Glutamate + L-Cysteine <=> gamma-L-Glutamyl-L-cysteine. ATP + L-Glutamate + L-Cysteine <=> ADP + Orthophosphate + gamma-L-Glutamyl-L-cysteine (R00894, EC 6.3.2.2). Catalysed by glutamate---cysteine ligase / carboxylate-amine ligase: J421_0420.
L-Histidine <=> Hercynine. L-Histidine + 3 S-Adenosyl-L-methionine + H+ <=> Hercynine + 3 S-Adenosyl-L-homocysteine (R01169, EC 2.1.1.44). Catalysed by L-histidine Nalpha-methyltransferase: J421_1882, J421_5224.
S-Adenosyl-L-homocysteine <=> L-Homocysteine. S-Adenosyl-L-homocysteine + H2O <=> Adenosine + L-Homocysteine (R00192, EC 3.13.2.1). Catalysed by adenosylhomocysteinase: J421_2862.
1D-myo-Inositol 3-phosphate <=> myo-Inositol. 1D-myo-Inositol 3-phosphate + H2O <=> myo-Inositol + Orthophosphate (R01187, EC 3.1.3.25). Catalysed by myo-inositol-1(or 4)-monophosphatase: J421_2798.
L-Arginine <=> Agmatine. L-Arginine <=> Agmatine + CO2 (R00566, EC 4.1.1.19). Catalysed by arginine decarboxylase: J421_3647.
gamma-L-Glutamylputrescine <=> gamma-Glutamyl-gamma-aminobutyraldehyde. gamma-L-Glutamylputrescine + H2O + Oxygen <=> gamma-Glutamyl-gamma-aminobutyraldehyde + Ammonia + Hydrogen peroxide (R07415, EC 1.4.3.-). Catalysed by gamma-glutamylputrescine oxidase: J421_2024.
5-Hydroxy-L-tryptophan <=> Serotonin. 5-Hydroxy-L-tryptophan <=> Serotonin + CO2 (R02701, EC 4.1.1.28). Catalysed by aromatic-L-amino-acid/L-tryptophan decarboxylase: J421_0826, J421_5147, J421_5589, J421_6040.
3,4-Dihydroxy-L-phenylalanine <=> Dopamine. 3,4-Dihydroxy-L-phenylalanine <=> Dopamine + CO2 (R02080, EC 4.1.1.28). Catalysed by aromatic-L-amino-acid/L-tryptophan decarboxylase: J421_0826, J421_5147, J421_5589, J421_6040.
1-Acyl-sn-glycerol 3-phosphate <=> Phosphatidate. Phosphatidate + CoA <=> 1-Acyl-sn-glycerol 3-phosphate + Acyl-CoA (R02241, EC 2.3.1.51). Catalysed by 1-acyl-sn-glycerol-3-phosphate acyltransferase: J421_0084, J421_3010.
1,2-Diacyl-sn-glycerol <=> Triacylglycerol. Triacylglycerol + CoA <=> 1,2-Diacyl-sn-glycerol + Acyl-CoA (R02251, EC 2.3.1.20). Catalysed by wax synthase / diacylglycerol O-acyltransferase: J421_4297.
Monodechloroaminopyrrolnitrin <=> Aminopyrrolnitrin. Monodechloroaminopyrrolnitrin + FADH2 + Cl- + Oxygen + H+ <=> Aminopyrrolnitrin + FAD + 2 H2O (R11106, EC 1.14.19.-). Catalysed by tetracycline 7-halogenase / FADH2 O2-dependent halogenase: J421_4025.
3-(Methylthio)propanoyl-CoA <=> 3-(Methylthio)acryloyl-CoA. 3-(Methylthio)propanoyl-CoA + Acceptor <=> 3-(Methylthio)acryloyl-CoA + Reduced acceptor (R11130, EC 1.3.99.41). Catalysed by 3-(methylsulfanyl)propanoyl-CoA dehydrogenase: J421_0099.
1,6-Anhydro-N-acetyl-beta-muramate <=> N-Acetylmuramic acid 6-phosphate. ATP + 1,6-Anhydro-N-acetyl-beta-muramate + H2O <=> ADP + N-Acetylmuramic acid 6-phosphate (R12755, EC 2.7.1.170). Catalysed by anhydro-N-acetylmuramic acid kinase: J421_2839.
Prephenate <=> 3-(4-Hydroxyphenyl)pyruvate. Prephenate + NAD+ <=> 3-(4-Hydroxyphenyl)pyruvate + CO2 + NADH + H+ (R01728, EC 1.3.1.12). Catalysed by chorismate mutase / prephenate dehydrogenase: J421_2534.
Succinate semialdehyde <=> Succinate. Succinate semialdehyde + NAD+ + H2O <=> Succinate + NADH + H+ (R00713, EC 1.2.1.16). Catalysed by succinate-semialdehyde dehydrogenase / glutarate-semialdehyde dehydrogenase: J421_2909.
Succinate semialdehyde <=> Succinate. Succinate semialdehyde + NADP+ + H2O <=> Succinate + NADPH + H+ (R00714, EC 1.2.1.16, 1.2.1.79). Catalysed by succinate-semialdehyde dehydrogenase / glutarate-semialdehyde dehydrogenase: J421_2909.
alpha-D-Glucose 6-phosphate <=> D-Glucose 1-phosphate. D-Glucose 1-phosphate <=> alpha-D-Glucose 6-phosphate (R00959, EC 5.4.2.2). Catalysed by phosphoglucomutase: J421_4081; phosphomannomutase / phosphoglucomutase: J421_3281.
L-Ornithine <=> D-Ornithine (R00672, EC 5.1.1.10). Catalysed by amino-acid racemase: J421_5478.
L-Arogenate <=> L-Phenylalanine. L-Arogenate <=> L-Phenylalanine + H2O + CO2 (R00691, EC 4.2.1.51). Catalysed by prephenate dehydratase: J421_2414.
myo-Inositol <=> D-Glucuronate. myo-Inositol + Oxygen <=> D-Glucuronate + H2O (R01184, EC 1.13.99.1). Catalysed by inositol oxygenase: J421_5736.
O-Acetyl-L-serine + Hydrogen sulfide <=> L-Cysteine. O-Acetyl-L-serine + Hydrogen sulfide <=> L-Cysteine + Acetate (R00897, EC 2.5.1.47). Catalysed by cysteine synthase: J421_1997, J421_4301, J421_5952.
Betaine aldehyde <=> Betaine. Betaine aldehyde + NAD+ + H2O <=> Betaine + NADH + 2 H+ (R02565, EC 1.2.1.8). Catalysed by betaine-aldehyde dehydrogenase: J421_2194.
Betaine aldehyde <=> Betaine. Betaine aldehyde + NADP+ + H2O <=> Betaine + NADPH + 2 H+ (R02566, EC 1.2.1.8). Catalysed by betaine-aldehyde dehydrogenase: J421_2194.
Methanol <=> Formaldehyde. Methanol + 2 Ferricytochrome cL <=> Formaldehyde + 2 Ferrocytochrome cL + 2 H+ (R01146, EC 1.1.2.10). Catalysed by lanthanide-dependent methanol dehydrogenase: J421_0297, J421_1793, J421_4070.
Thiosulfate <=> Tetrathionate. 2 Thiosulfate + 2 Ferricytochrome c <=> Tetrathionate + 2 Ferrocytochrome c (R00029, EC 1.8.2.2). Catalysed by thiosulfate dehydrogenase: J421_1806.
UDP-N-acetyl-alpha-D-glucosamine <=> UDP-N-acetyl-D-mannosamine (R00420, EC 5.1.3.14). Catalysed by UDP-N-acetylglucosamine 2-epimerase (non-hydrolysing): J421_2482, J421_4215.
UDP-alpha-D-galactose <=> UDP-alpha-D-galactofuranose (R00505, EC 5.4.99.9). Catalysed by UDP-galactopyranose mutase: J421_4254.
Hexadecanoic acid <=> Palmitoyl-CoA. ATP + Hexadecanoic acid + CoA <=> AMP + Palmitoyl-CoA + Diphosphate (R01280, EC 6.2.1.3). Catalysed by long-chain-fatty-acid---CoA ligase: J421_2707, J421_3731, J421_4294.
Ubiquinone + NADH + H+ => Ubiquinol + NAD+. Ubiquinone + NADH + H+ + 4 H+ <=> Ubiquinol + NAD+ + 4 H+ (R11945, EC 7.1.1.2). Catalysed by NADH-quinone oxidoreductase subunit A: J421_3295; NADH-quinone oxidoreductase subunit B: J421_3294; NADH-quinone oxidoreductase subunit C: J421_3293; NADH-quinone oxidoreductase subunit D: J421_3292; NADH-quinone oxidoreductase subunit F: J421_3290; NADH-quinone oxidoreductase subunit G: J421_3289; NADH-quinone oxidoreductase subunit H: J421_3288; NADH-quinone oxidoreductase subunit I: J421_3287; NADH-quinone oxidoreductase subunit J: J421_3286; NADH-quinone oxidoreductase subunit K: J421_3285; NADH-quinone oxidoreductase subunit L: J421_3284; NADH-quinone oxidoreductase subunit M: J421_3283; NADH-quinone oxidoreductase subunit N: J421_3282; NADH dehydrogenase (ubiquinone) flavoprotein 2: J421_3291.
D-Ribose 5-phosphate <=> 5-Phospho-alpha-D-ribose 1-diphosphate. ATP + D-Ribose 5-phosphate <=> AMP + 5-Phospho-alpha-D-ribose 1-diphosphate (R01049, EC 2.7.6.1). Catalysed by ribose-phosphate pyrophosphokinase: J421_2967.
Thiosulfate <=> Sulfate. Thiosulfate + 5 H2O + 8 Ferricytochrome c <=> 2 Sulfate + 8 Ferrocytochrome c + 10 H+ (R10151). Catalysed by sulfane dehydrogenase subunit SoxC: J421_1807; S-disulfanyl-L-cysteine oxidoreductase SoxD: J421_1808.
2-Oxoadipate <=> Glutaryl-CoA. 2-Oxoadipate + CoA + NAD+ <=> Glutaryl-CoA + CO2 + NADH + H+ (R01933, EC 1.2.1.-). Catalysed by dihydrolipoyl dehydrogenase: J421_2383, J421_2662; 2-oxoglutarate dehydrogenase E2 component (dihydrolipoamide succinyltransferase): J421_2389.
Malonyl-[acyl-carrier protein] + Hexadecanoyl-[acp] <=> 3-Oxostearoyl-[acp]. Hexadecanoyl-[acp] + Malonyl-[acyl-carrier protein] <=> 3-Oxostearoyl-[acp] + Acyl-carrier protein + CO2 (R07762, EC 2.3.1.179, 2.3.1.41). Catalysed by 3-oxoacyl-[acyl-carrier-protein] synthase I: J421_5458; 3-oxoacyl-[acyl-carrier-protein] synthase II: J421_3268, J421_4185.
3-Oxostearoyl-[acp] <=> (3R)-3-Hydroxyoctadecanoyl-[acyl-carrier protein]. 3-Oxostearoyl-[acp] + NADPH + H+ <=> (3R)-3-Hydroxyoctadecanoyl-[acyl-carrier protein] + NADP+ (R07763, EC 1.1.1.100). Catalysed by 3-oxoacyl-[acyl-carrier protein] reductase: J421_1194, J421_3270, J421_3518, J421_6340.
(2E)-Octadecenoyl-[acp] <=> Octadecanoyl-[acyl-carrier protein]. (2E)-Octadecenoyl-[acp] + NADH + H+ <=> Octadecanoyl-[acyl-carrier protein] + NAD+ (R07765, EC 1.3.1.9). Catalysed by enoyl-[acyl-carrier protein] reductase I: J421_1669.
Retinol <=> Retinal. Retinol + NAD+ <=> Retinal + NADH + H+ (R02124, EC 1.1.1.1). Catalysed by alcohol dehydrogenase, propanol-preferring: J421_4034.
CoA <=> Acyl-carrier protein. CoA + Apo-[acyl-carrier protein] <=> Adenosine 3',5'-bisphosphate + Acyl-carrier protein (R01625, EC 2.7.8.-). Catalysed by 4'-phosphopantetheinyl transferase: J421_6059.
Pantetheine 4'-phosphate <=> Dephospho-CoA. Dephospho-CoA + H2O <=> Pantetheine 4'-phosphate + AMP (R03036, EC 3.6.1.9). Catalysed by nucleoside triphosphate diphosphatase: J421_3092.
Hexadecanoyl-[acp] <=> Hexadecenoyl-[acyl-carrier protein]. Hexadecanoyl-[acp] + 2 Reduced ferredoxin + Oxygen + 2 H+ <=> Hexadecenoyl-[acyl-carrier protein] + 2 Oxidized ferredoxin + 2 H2O (R08161, EC 1.14.19.2). Catalysed by acyl-[acyl-carrier protein] desaturase: J421_1125.
Acetoacetyl-CoA <=> Acetoacetate. ATP + Acetoacetate + CoA <=> AMP + Diphosphate + Acetoacetyl-CoA (R01357, EC 6.2.1.16). Catalysed by acetoacetyl-CoA synthetase: J421_0484.
Acetoacetyl-CoA <=> (S)-3-Hydroxybutanoyl-CoA. (S)-3-Hydroxybutanoyl-CoA + NADP+ <=> Acetoacetyl-CoA + NADPH + H+ (R01976, EC 1.1.1.157). Catalysed by 3-hydroxybutyryl-CoA dehydrogenase: J421_3002, J421_3710.
(S)-3-Hydroxybutanoyl-CoA <=> (R)-3-Hydroxybutanoyl-CoA (R03276, EC 5.1.2.3). Catalysed by 3-hydroxyacyl-CoA dehydrogenase / enoyl-CoA hydratase / 3-hydroxybutyryl-CoA epimerase: J421_4542.
3-Oxopropanoate <=> beta-Alanine. L-Alanine + 3-Oxopropanoate <=> Pyruvate + beta-Alanine (R00907, EC 2.6.1.18). Catalysed by beta-alanine--pyruvate transaminase: J421_1028.
Propanoyl-CoA <=> Propanoyl phosphate. Propanoyl-CoA + Orthophosphate <=> Propanoyl phosphate + CoA (R00921, EC 2.3.1.8). Catalysed by phosphate acetyltransferase: J421_3456.
Propanoyl-CoA <=> 2-Methylacetoacetyl-CoA. Propanoyl-CoA + Acetyl-CoA <=> CoA + 2-Methylacetoacetyl-CoA (R00927, EC 2.3.1.16). Catalysed by acetyl-CoA acyltransferase: J421_4418, J421_4543.
2,5-Dichloro-4-oxohex-2-enedioate <=> 2,5-Dichloro-carboxymethylenebut-2-en-4-olide. 2,5-Dichloro-carboxymethylenebut-2-en-4-olide + H2O <=> 2,5-Dichloro-4-oxohex-2-enedioate (R06835, EC 3.1.1.45). Catalysed by carboxymethylenebutenolidase: J421_4763.
Fumarate <=> L-Aspartate. L-Aspartate <=> Fumarate + Ammonia (R00490, EC 4.3.1.1). Catalysed by aspartate ammonia-lyase: J421_2415.
L-Glutamate <=> L-Glutamine. L-Glutamine + H2O <=> L-Glutamate + Ammonia (R00256, EC 3.5.1.2, 6.3.5.5). Catalysed by carbamoyl-phosphate synthase large subunit: J421_3571; carbamoyl-phosphate synthase small subunit: J421_3306; phosphoribosylformylglycinamidine synthase subunit PurQ / glutaminase: J421_3378.
L-Glutamate <=> D-Glutamate (R00260, EC 5.1.1.3). Catalysed by glutamate racemase: J421_3197.
2-Oxoglutarate <=> L-Glutamate. 2 L-Glutamate + NADP+ <=> L-Glutamine + 2-Oxoglutarate + NADPH + H+ (R00114, EC 1.4.1.13). Catalysed by glutamate synthase (NADPH) small chain: J421_2349.
